Transport, Outer Membrane Porin in an organism or community that the file does not name
Subsystem of NT5007 (franciscozorrilla/melanie_screen_GEMs), a genome-scale metabolic model of an organism or community that the file does not name. It holds 66 reactions and 1 gene.
The model file names no subsystems; reactions are grouped by the subsystem or pathway that their identifiers have in BiGG, VMH, KEGG or MetaCyc, so a group may be only a fragment of its pathway.

- 2',3'-Cyclic AMP [extracellular space] <=> 2',3'-Cyclic AMP [periplasm]. 23cAMP transport via diffusion (extracellular to periplasm), no gene assigned.
- 2',3'-Cyclic CMP [extracellular space] <=> 2',3'-Cyclic CMP [periplasm]. 23cCMP transport via diffusion (extracellular to periplasm), no gene assigned.
- 2',3'-Cyclic GMP [extracellular space] <=> 2',3'-Cyclic GMP [periplasm]. 23cGMP transport via diffusion (extracellular to periplasm), no gene assigned.
- 2',3'-Cyclic UMP [extracellular space] <=> 2',3'-Cyclic UMP [periplasm]. 23cUMP transport via diffusion (extracellular to periplasm), no gene assigned.
- 2,3-diaminopropionate [extracellular space] <=> 2,3-diaminopropionate [periplasm]. 2,3-diaminopropionate transport via diffusion, no gene assigned.
- N-Acetyl-D-mannosamine [extracellular space] <=> N-Acetyl-D-mannosamine [periplasm]. N-acetyl-D-mannosamine transport via diffusion (extracellular to periplasm), no gene assigned.
- Aminoimidazole-riboside [extracellular space] <=> Aminoimidazole-riboside [periplasm]. Aminoimidazole riboside transport via diffusion extracellular to periplasm, no gene assigned.
- L-Alanine [extracellular space] <=> L-Alanine [periplasm]. L-alanine transport via diffusion (extracellular to periplasm), no gene assigned.
- AMP [extracellular space] <=> AMP [periplasm]. AMP transport via diffusion (extracellular to periplasm), no gene assigned.
- N-Acetyl-D-glucosamine(anhydrous)N-Acetylmuramic acid [extracellular space] <=> N-Acetyl-D-glucosamine(anhydrous)N-Acetylmuramic acid [periplasm]. GlcNAc-anhMurNAc transport via diffusion (extracellular to periplasm), no gene assigned.
- Arbutin [extracellular space] => Arbutin [periplasm]. Arbutin transport via diffusion (extracellular to periplasm), no gene assigned.
- L-Arginine [extracellular space] <=> L-Arginine [periplasm]. L-arginine transport via diffusion (extracellular to periplasm), no gene assigned.
- L-Aspartate [extracellular space] <=> L-Aspartate [periplasm]. L-aspartate transport via diffusion (extracellular to periplasm), no gene assigned.
- Beta-Alanine [extracellular space] <=> Beta-Alanine [periplasm]. Beta-alanine transport via diffusion (extracellular to periplasm), no gene assigned.
- Calcium [extracellular space] <=> Calcium [periplasm]. Calcium (Ca+2) transport via diffusion (extracellular to periplasm) (EC 3.6.3.8), no gene assigned.
- Cadmium [extracellular space] <=> Cadmium [periplasm]. Cadmium (Cd+2) transport via diffusion (extracellular to periplasm), no gene assigned.
- Cys-Gly [extracellular space] <=> Cys-Gly [periplasm]. L-Cysteinylglycine transport via diffusion (extracellular to periplasm), no gene assigned.
- Chloride [extracellular space] <=> Chloride [periplasm]. Chloride (Cl-1) transport via diffusion (extracellular to periplasm), no gene assigned.
- CMP [extracellular space] <=> CMP [periplasm]. CMP transport via diffusion (extracellular to periplasm), no gene assigned.
- L-Carnitine [extracellular space] <=> L-Carnitine [periplasm]. L-carnitine transport via diffusion (extracellular to periplasm), no gene assigned.
- Cytidine [extracellular space] <=> Cytidine [periplasm]. Cytidine transport via diffusion (extracellular to periplasm), no gene assigned.
- DAMP [extracellular space] <=> DAMP [periplasm]. DAMP transport via diffusion (extracellular to periplasm), no gene assigned.
- D Arabinose [extracellular space] <=> D Arabinose [periplasm]. D-arabinose transport via diffusion (extracellular to periplasm), encoded by NZ_WBOA01000002_1_241.
- DCMP [extracellular space] <=> DCMP [periplasm]. DCMP transport via diffusion (extracellular to periplasm), no gene assigned.
- DGMP [extracellular space] <=> DGMP [periplasm]. DGMP transport via diffusion (extracellular to periplasm), no gene assigned.
- Deoxyguanosine [extracellular space] <=> Deoxyguanosine [periplasm]. Deoxyguanosine transport via diffusion (extracellular to periplasm), no gene assigned.
- D-Serine [extracellular space] <=> D-Serine [periplasm]. D-serine transport via diffusion (extracellular to periplasm), no gene assigned.
- DTMP [extracellular space] <=> DTMP [periplasm]. DTMP transport via diffusion (extracellular to periplasm), no gene assigned.
- Fe2+ [extracellular space] <=> Fe2+ [periplasm]. Iron (II) transport via diffusion (extracellular to periplasm), no gene assigned.
- D-Fructose [extracellular space] <=> D-Fructose [periplasm]. D-fructose transport via diffusion (extracellular to periplasm), no gene assigned.
- Sn-Glycero-3-phosphocholine [extracellular space] <=> Sn-Glycero-3-phosphocholine [periplasm]. Glycero-3-phosphocholine transport via diffusion (extracellular to periplasm), no gene assigned.
- Sn-Glycero-3-phospho-1-inositol [extracellular space] <=> Sn-Glycero-3-phospho-1-inositol [periplasm]. Glycero-3-phospho-1-inositol transport via diffusion (extracellular to periplasm), no gene assigned.
- Glycerophosphoserine [extracellular space] <=> Glycerophosphoserine [periplasm]. Glycerophosphserine transport via diffusion (extracellular to periplasm), no gene assigned.
- Beta D-Galactose [extracellular space] <=> Beta D-Galactose [periplasm]. Beta D-galactose transport via diffusion (extracellular to periplasm), no gene assigned.
- D-Galactose [extracellular space] <=> D-Galactose [periplasm]. D-galactose transport via diffusion (extracellular to periplasm), no gene assigned.
- D-Glucosamine [extracellular space] <=> D-Glucosamine [periplasm]. D-glucosamine transport via diffusion (extracellular to periplasm), no gene assigned.
- Gamma-butyrobetaine [extracellular space] <=> Gamma-butyrobetaine [periplasm]. Gamma-butyrobetaine transport via diffusion (extracellular to periplasm), no gene assigned.
- D-Glucose [extracellular space] <=> D-Glucose [periplasm]. Glucose transport via diffusion (extracellular to periplasm), no gene assigned.
- L-Glutamate [extracellular space] <=> L-Glutamate [periplasm]. L-glutamate transport via diffusion (extracellular to periplasm), no gene assigned.
- Glycine [extracellular space] <=> Glycine [periplasm]. Glycine transport via diffusion (extracellular to periplasm), no gene assigned.
- GMP [extracellular space] <=> GMP [periplasm]. GMP transport via diffusion (extracellular to periplasm), no gene assigned.
- H2O [extracellular space] <=> H2O [periplasm]. H2O transport via diffusion (extracellular to periplasm), spontaneous (no gene).
- L-Histidine [extracellular space] <=> L-Histidine [periplasm]. L-histidine transport via diffusion (extracellular to periplasm), no gene assigned.
- IMP [extracellular space] <=> IMP [periplasm]. IMP transport via diffusion (extracellular to periplasm), no gene assigned.
- L-alanine-D-glutamate [extracellular space] <=> L-alanine-D-glutamate [periplasm]. L-alanyl-D-glutamate transport via diffusion (extracellular to periplasm), no gene assigned.
- L-alanine-L-glutamate [extracellular space] <=> L-alanine-L-glutamate [periplasm]. L-alanyl-L-glutamate transport via diffusion (extracellular to periplasm), no gene assigned.
- Lactose [extracellular space] <=> Lactose [periplasm]. Lactose transport via diffusion (extracellular to periplasm), no gene assigned.
- L-Lysine [extracellular space] <=> L-Lysine [periplasm]. L-lysine transport via diffusion (extracellular to periplasm), no gene assigned.
- D-Mannose [extracellular space] <=> D-Mannose [periplasm]. D-mannose transport via diffusion (extracellular to periplasm), no gene assigned.
- L-Methionine [extracellular space] <=> L-Methionine [periplasm]. L-methionine transport via diffusion (extracellular to periplasm), no gene assigned.
- Magnesium [extracellular space] <=> Magnesium [periplasm]. Magnesium (Mg+2) transport via diffusion (extracellular to periplasm), no gene assigned.
- Mn2+ [extracellular space] <=> Mn2+ [periplasm]. Manganese (Mn+2) transport via diffusion (extracellular to periplasm), no gene assigned.
- Ammonium [extracellular space] <=> Ammonium [periplasm]. Ammonia transport via diffusion (extracellular to periplasm), spontaneous (no gene).
- Nitrate [extracellular space] <=> Nitrate [periplasm]. Nitrate transport via diffusion (extracellular to periplasm), no gene assigned.
- Ornithine [extracellular space] <=> Ornithine [periplasm]. Ornithine transport via diffusion (extracellular to periplasm), no gene assigned.
- L-Proline [extracellular space] <=> L-Proline [periplasm]. L-proline transport via diffusion (extracellular to periplasm), no gene assigned.
- Putrescine [extracellular space] <=> Putrescine [periplasm]. Putrescine transport via diffusion (extracellular to periplasm), no gene assigned.
- Quinate [extracellular space] <=> Quinate [periplasm]. Quinate transport via diffusion (extracellular to periplasm), no gene assigned.
- D-Ribose [extracellular space] <=> D-Ribose [periplasm]. Ribose transport via diffusion (extracellular to periplasm), no gene assigned.
- Salicin [extracellular space] <=> Salicin [periplasm]. Salicin transport transport via diffusion extracellular to periplasm, encoded by NZ_WBOA01000002_1_241.
- L-Serine [extracellular space] <=> L-Serine [periplasm]. L-serine transport via diffusion (extracellular to periplasm), no gene assigned.
- Spermidine [extracellular space] <=> Spermidine [periplasm]. Spermidine transport via diffusion (extracellular to periplasm), no gene assigned.
- Sucrose [extracellular space] <=> Sucrose [periplasm]. Sucrose transport transport via diffusion (extracellular to periplasm), no gene assigned.
- UMP [extracellular space] <=> UMP [periplasm]. UMP transport via diffusion (extracellular to periplasm), no gene assigned.
- Xanthosine 5'-phosphate [extracellular space] <=> Xanthosine 5'-phosphate [periplasm]. XMP transport via diffusion (extracellular to periplasm), no gene assigned.
- Xanthosine [extracellular space] <=> Xanthosine [periplasm]. Xanthosine transport via diffusion (extracellular to periplasm), no gene assigned.